Nicotinate and nicotinamide metabolism in an organism or community that the file does not name
Subsystem of bin2.mdl (vicru93/Community-scale-metabolic-modelling-in-AD), a genome-scale metabolic model of an organism or community that the file does not name. It holds 13 reactions and 16 genes.
The model file names no subsystems; reactions are grouped by the subsystem or pathway that their identifiers have in BiGG, VMH, KEGG or MetaCyc, so a group may be only a fragment of its pathway.

- H2O + Nicotinamide ribonucleotide => Phosphate + N-Ribosylnicotinamide in the cytosol. Nicotinamide ribonucleotide phosphohydrolase (EC 3.1.3.5), encoded by bin2_IDBA_re-assembly_contigs.fa_assembly.RAST.CDS.2142 and bin2_IDBA_re-assembly_contigs.fa_assembly.RAST.CDS.2142_mRNA and bin2_IDBA_re-assembly_contigs.fa_assembly.RAST.CDS.360 and bin2_IDBA_re-assembly_contigs.fa_assembly.RAST.CDS.360_mRNA.
- Phosphate + N-Ribosylnicotinamide <=> H+ + Nicotinamide + Ribose 1-phosphate in the cytosol. N-Ribosylnicotinamide:orthophosphate ribosyltransferase (EC 2.4.2.1), encoded by bin2_IDBA_re-assembly_contigs.fa_assembly.RAST.CDS.2763_mRNA and bin2_IDBA_re-assembly_contigs.fa_assembly.RAST.CDS.2763.
- H2O + Nicotinamide => NH3 + Niacin in the cytosol. Nicotinamide amidohydrolase (EC 3.5.1.19, 3.5.1.4), encoded by bin2_IDBA_re-assembly_contigs.fa_assembly.RAST.CDS.1727 and bin2_IDBA_re-assembly_contigs.fa_assembly.RAST.CDS.1727_mRNA.
- H2O + ATP + PRPP + Niacin => ADP + Phosphate + PPi + H+ + Nicotinate ribonucleotide in the cytosol. nicotinic acid mononucleotide pyrophosphorylase (EC 6.3.4.21, 2.4.2.11), encoded by bin2_IDBA_re-assembly_contigs.fa_assembly.RAST.CDS.1726_mRNA and bin2_IDBA_re-assembly_contigs.fa_assembly.RAST.CDS.1726.
- H2O + Nicotinate ribonucleotide => Phosphate + Nicotinate D-ribonucleoside in the cytosol. Nicotinate D-ribonucleotide phosphohydrolase (EC 3.1.3.5), encoded by bin2_IDBA_re-assembly_contigs.fa_assembly.RAST.CDS.2142 and bin2_IDBA_re-assembly_contigs.fa_assembly.RAST.CDS.2142_mRNA and bin2_IDBA_re-assembly_contigs.fa_assembly.RAST.CDS.360 and bin2_IDBA_re-assembly_contigs.fa_assembly.RAST.CDS.360_mRNA.
- Phosphate + Nicotinate D-ribonucleoside <=> H+ + Niacin + Ribose 1-phosphate in the cytosol. Nicotinate D-ribonucleoside:orthophosphate ribosyltransferase (EC 2.4.2.1), encoded by bin2_IDBA_re-assembly_contigs.fa_assembly.RAST.CDS.2763_mRNA and bin2_IDBA_re-assembly_contigs.fa_assembly.RAST.CDS.2763.
- PPi + Nicotinate ribonucleotide <=> PRPP + Niacin in the cytosol. Nicotinate D-ribonucleotide:diphosphate phosphoribosyltransferase (EC 2.4.2.11), encoded by bin2_IDBA_re-assembly_contigs.fa_assembly.RAST.CDS.1726_mRNA and bin2_IDBA_re-assembly_contigs.fa_assembly.RAST.CDS.1726.
- H2O + Nicotinamide ribonucleotide <=> NH3 + Nicotinate ribonucleotide in the cytosol. Nicotinamide-D-ribonucleotide amidohydrolase (EC 3.5.1.42), encoded by bin2_IDBA_re-assembly_contigs.fa_assembly.RAST.CDS.399.
- ATP + Nicotinate ribonucleotide <=> PPi + Deamido-NAD in the cytosol. ATP:nicotinamide-nucleotide adenylyltransferase (EC 2.7.7.1, 2.7.7.18), encoded by bin2_IDBA_re-assembly_contigs.fa_assembly.RAST.CDS.1981 and bin2_IDBA_re-assembly_contigs.fa_assembly.RAST.CDS.1981_mRNA.
- H2O + ATP + L-Glutamine + Deamido-NAD => NAD + PPi + AMP + L-Glutamate + 2 H+ in the cytosol. Deamido-NAD+:L-glutamine amido-ligase (AMP-forming) (EC 6.3.5.1), encoded by bin2_IDBA_re-assembly_contigs.fa_assembly.RAST.CDS.1647.
- ATP + NH3 + Deamido-NAD => NAD + PPi + AMP + 2 H+ in the cytosol. deamido-NAD+:ammonia ligase (AMP-forming) (EC 6.3.5.1, 6.3.1.5), encoded by bin2_IDBA_re-assembly_contigs.fa_assembly.RAST.CDS.1647.
- ATP + Nicotinamide ribonucleotide => NAD + PPi in the cytosol. ATP:nicotinamide-nucleotide adenylyltransferase (EC 2.7.7.1, 2.7.7.18), encoded by bin2_IDBA_re-assembly_contigs.fa_assembly.RAST.CDS.1981 and bin2_IDBA_re-assembly_contigs.fa_assembly.RAST.CDS.1981_mRNA.
- ATP + NAD <=> NADP + ADP + H+ in the cytosol. ATP:NAD+ 2'-phosphotransferase (EC 2.7.1.23), encoded by bin2_IDBA_re-assembly_contigs.fa_assembly.RAST.CDS.2478_mRNA and bin2_IDBA_re-assembly_contigs.fa_assembly.RAST.CDS.2478.

Genes: bin2_IDBA_re-assembly_contigs.fa_assembly.RAST.CDS.2142, bin2_IDBA_re-assembly_contigs.fa_assembly.RAST.CDS.2142_mRNA, bin2_IDBA_re-assembly_contigs.fa_assembly.RAST.CDS.360, bin2_IDBA_re-assembly_contigs.fa_assembly.RAST.CDS.360_mRNA, bin2_IDBA_re-assembly_contigs.fa_assembly.RAST.CDS.1647, bin2_IDBA_re-assembly_contigs.fa_assembly.RAST.CDS.399, bin2_IDBA_re-assembly_contigs.fa_assembly.RAST.CDS.1727, bin2_IDBA_re-assembly_contigs.fa_assembly.RAST.CDS.1727_mRNA, bin2_IDBA_re-assembly_contigs.fa_assembly.RAST.CDS.1981, bin2_IDBA_re-assembly_contigs.fa_assembly.RAST.CDS.1981_mRNA, bin2_IDBA_re-assembly_contigs.fa_assembly.RAST.CDS.2763_mRNA, bin2_IDBA_re-assembly_contigs.fa_assembly.RAST.CDS.2763, bin2_IDBA_re-assembly_contigs.fa_assembly.RAST.CDS.1726_mRNA, bin2_IDBA_re-assembly_contigs.fa_assembly.RAST.CDS.1726, bin2_IDBA_re-assembly_contigs.fa_assembly.RAST.CDS.2478_mRNA, bin2_IDBA_re-assembly_contigs.fa_assembly.RAST.CDS.2478